beta-Alanine metabolism in an organism or community that the file does not name
Subsystem of Shewanella_SEED_model (YongNie-PKU/GSMM-models), a genome-scale metabolic model of an organism or community that the file does not name. It holds 8 reactions and 14 genes.
The model file names no subsystems; reactions are grouped by the subsystem or pathway that their identifiers have in BiGG, VMH, KEGG or MetaCyc, so a group may be only a fragment of its pathway.

- NAD + CoA + 3-Oxopropanoate <-> NADH + CO2 + Acetyl-CoA in the cytosol_0. 3 Oxopropanoate NAD plus oxidoreductase decarboxylating CoA acetylating (EC 1.2.1.18, 1.2.1.27), encoded by ABI39667.1.
- H2O + N-Acetyl-beta-alanine <-> Acetate + beta-Alanine in the cytosol_0. N-Acetyl-beta-alanine amidohydrolase (EC 3.5.1.21), encoded by ABI39602.1 or ABI40004.1.
- L-Alanine + 3-Oxopropanoate <-> Pyruvate + beta-Alanine in the cytosol_0. L-Alanine:3-oxopropanoate aminotransferase (EC 2.6.1.18), encoded by ABI39998.1.
- NADH + 2 H+ + beta-Alanine <-> H2O + NAD + 3-Aminopropanal in the cytosol_0. 3 aminopropanal NAD plus oxidoreductase (EC 1.2.1.-, 1.2.1.19, 1.2.1.3), encoded by ABI37330.1 or ABI37952.1.
- ATP + beta-Alanine + Pantoate -> PPi + AMP + 2 H+ + PAN in the cytosol_0. Pantoate beta alanine ligase AMP forming (EC 6.3.2.1), encoded by ABI37805.1.
- CoA + 2 H+ + Hydracrylic acid <-> H2O + 3-Hydroxypropanoyl-CoA in the cytosol_0. rxn02261 (EC 3.1.2.4), encoded by ABI39664.1.
- 3-Hydroxypropanoyl-CoA <-> H2O + Acrylyl-CoA in the cytosol_0. 3-Hydroxypropionyl-CoA hydro-lyase (EC 4.2.1.116, 4.2.1.17), encoded by (ABI38486.1 or ABI40308.1 or ABI37100.1 or ABI37653.1) or ABI39117.1.
- beta-Alanyl-CoA <-> NH3 + Acrylyl-CoA in the cytosol_0. beta alanyl CoA ammonia lyase acryloyl CoA forming (EC 4.3.1.6), encoded by ABI40768.1.

Genes: ABI39667.1, ABI39602.1, ABI40004.1, ABI39664.1, ABI39998.1, ABI38486.1, ABI40308.1, ABI37100.1, ABI37653.1, ABI39117.1, ABI40768.1, ABI37330.1, ABI37952.1, ABI37805.1